One subsystem of CP022562 (sDiegoMart/coralme), a genome-scale metabolic model of an organism or community that the file does not name: 33 reactions and 13 genes.
The model file names no subsystems; reactions are grouped by the subsystem or pathway that their identifiers have in BiGG, VMH, KEGG or MetaCyc, so a group may be only a fragment of its pathway.

reaction | equation | compartment | EC | gene rule | PMID
Protocatechuate outher membrane transport | 3,4-Dihydroxybenzoate [extracellular space] <-> 3,4-Dihydroxybenzoate [periplasm] | several | - | G_PA14_03590 | -
3-methylbutanoic acid transport via diffusion (extracellular to periplasm) | 3-Methylbutanoic acid [extracellular space] <-> 3-Methylbutanoic acid [periplasm] | several | - | - | -
3OXOADPt LPAREN ex RPAREN | 3-Oxoadipate [extracellular space] <-> 3-Oxoadipate [periplasm] | several | - | - | -
4-Hydroxybenzoate transport (extracellular) | 4-Hydroxybenzoate [extracellular space] <-> 4-Hydroxybenzoate [periplasm] | several | - | G_PA14_02980 | -
Adenosine transport via diffusion (extracellular to periplasm) | Adenosine [extracellular space] <-> Adenosine [periplasm] | several | - | G_PA14_02060 | -
Benzoate transport via diffusion (extracellular to periplasm) | Benzoate [extracellular space] <-> Benzoate [periplasm] | several | - | - | -
CHOLS LPAREN ex RPAREN | Choline sulfate [extracellular space] <-> Choline sulfate [periplasm] | several | - | - | -
Chloramphenicol transport via TolC system | H+ [periplasm] + Chloramphenicol [periplasm] -> H+ [cytosol] + Chloramphenicol [extracellular space] | several | - | (G_PA14_05530 and G_PA14_05540 and G_PA14_05550) or (G_PA14_57880 and G_PA14_57870 and G_PA14_57850) | -
Ferric-dicitrate transport via ton system (extracellular) | H+ [periplasm] + Fe(III)dicitrate [extracellular space] -> H+ [cytosol] + Fe(III)dicitrate [periplasm] | several | - | G_PA14_21730 | -
Guanine transport via diffusion (extracellular to periplasm) | Guanine [extracellular space] <-> Guanine [periplasm] | several | - | G_PA14_02060 | -
4-hydroxyphenylacetate transport via diffusion (extracellular to periplasm) | 4-Hydroxyphenylacetate [extracellular space] <-> 4-Hydroxyphenylacetate [periplasm] | several | - | - | -
Inosine transport via diffusion (extracellular to periplasm) | Inosine [extracellular space] <-> Inosine [periplasm] | several | - | G_PA14_02060 | -
Maltohexaose transport via diffusion (extracellular to periplasm) irreversible | Maltohexaose [extracellular space] -> Maltohexaose [periplasm] | several | - | - | -
Protoheme transport irreversible out via diffusion (periplasm to extracellular) | Protoheme [periplasm] -> Protoheme [extracellular space] | several | - | - | -
Toluene  outer membrane porin transport | Toluene [extracellular space] <-> Toluene [periplasm] | several | - | - | -
Tetracycline transport via TolC system | H+ [periplasm] + Tetracycline [periplasm] -> H+ [cytosol] + Tetracycline [extracellular space] | several | - | (G_PA14_05530 and G_PA14_05540 and G_PA14_05550) or (G_PA14_57880 and G_PA14_57870 and G_PA14_57850) | -
Uridine transport via diffusion (extracellular to periplasm) | Uridine [extracellular space] <-> Uridine [periplasm] | several | - | G_PA14_02060 | -
Vanillate transport via diffusion  extracellular to periplasm | Vanillate [extracellular space] <-> Vanillate [periplasm] | several | - | G_PA14_02980 | -
R 3 Hydroxy acid transport diffusion C40  extracellular to periplasm | (R)-3-Hydroxybutanoate [periplasm] <-> (R)-3-Hydroxybutanoate [extracellular space] | several | - | - | -
Minocycline transport via TolC system | H+ [periplasm] + Minocycline [periplasm] -> H+ [cytosol] + Minocycline [extracellular space] | several | - | (G_PA14_05530 and G_PA14_05550 and G_PA14_05540) or (G_PA14_05530 and G_PA14_65750 and G_PA14_05540) | -
Doxorubicin transport via TolC system | H+ [periplasm] + Doxorubicin [periplasm] -> H+ [cytosol] + Doxorubicin [extracellular space] | several | - | (G_PA14_05530 and G_PA14_05550 and G_PA14_05540) or (G_PA14_05530 and G_PA14_65750 and G_PA14_05540) | -
Fusidic acid transport via TolC system | H+ [periplasm] + Fusidic acid [periplasm] -> H+ [cytosol] + Fusidic acid [extracellular space] | several | - | (G_PA14_05530 and G_PA14_65750 and G_PA14_05540) or (G_PA14_05530 and G_PA14_65750) | -
Diphosphate transporter  periplasm | Diphosphate [extracellular space] <-> Diphosphate [periplasm] | several | - | G_PA14_21620 | -
Ketogluconate transport via diffusion  extracellular to periplasm | 2-Dehydro-D-gluconate [extracellular space] <-> 2-Dehydro-D-gluconate [periplasm] | several | - | - | -
Deoxyuridine transport via diffusion (extracellular to periplasm) | Deoxyuridine [extracellular space] <-> Deoxyuridine [periplasm] | several | - | - | -
Deoxycytidine transport via diffusion (extracellular to periplasm) | Deoxycytidine [extracellular space] <-> Deoxycytidine [periplasm] | several | - | - | -
Butanediol transporter  external | R R 2 3 Butanediol [extracellular space] <-> R R 2 3 Butanediol [periplasm] | several | - | - | -
Oxalate:Formate antiporter (extracellular to periplasm) | Oxalate [periplasm] -> Oxalate [extracellular space] | several | - | - | -
Nitrogen transport | Nitrogen [extracellular space] <-> Nitrogen [periplasm] | several | - | - | -
Rifampin transport via TolC system | H+ [periplasm] + Rifampin [periplasm] -> H+ [cytosol] + Rifampin [extracellular space] | several | - | (G_PA14_05530 and G_PA14_65750 and G_PA14_05540) or (G_PA14_05530 and G_PA14_65750) | -
Rifampin transport via diffusion (extracellular to periplasm) | Rifampin [extracellular space] <-> Rifampin [periplasm] | several | - | G_PA_s0001 | -
Novobiocin transport via TolC system | H+ [periplasm] + Novobiocin [periplasm] -> H+ [cytosol] + Novobiocin [extracellular space] | several | - | G_PA14_05530 and G_PA14_05550 and G_PA14_05540 | -
Novobiocin transport via diffusion (extracellular to periplasm) | Novobiocin [extracellular space] <-> Novobiocin [periplasm] | several | - | G_PA_s0001 | -

Genes: G_PA14_03590, G_PA14_02980, G_PA14_02060, G_PA14_05530, G_PA14_05540, G_PA14_05550, G_PA14_57880, G_PA14_57870, G_PA14_57850, G_PA14_21730, G_PA14_65750, G_PA_s0001, G_PA14_21620

Subsystem: Transport, Outer Membrane